One subsystem of AGORA2 Salmonella enterica subsp enterica serovar Newport str CVM 19593, a genome-scale metabolic model of Salmonella enterica subsp enterica serovar Newport str CVM 19593, version 2.01: 12 reactions and 3 genes.

1. Dihydrouracil Dehydrogenase (NADP) (5,6-dihydro-fluorouracil)
   5,6-Dihydro-5-fluorouracil + NADP+ ⇌ 5-Fluorouracil + H+ + NADPH  (cytosol)
   Genes: 858311.3.3638_36.peg

2. 5-aminosalicylic acid acetylation
   5-Aminosalicylic Acid (Mesalamine) + Acetyl-CoA → N-Acetyl-5-Aminosalicylic Acid + CoA  (cytosol)
   Genes: 858311.3.1303_48.peg

3. Chloramphenicol Microbiota nitroreduction, periplasmatic
   Chloramphenicol [periplasm] + H+ [cytosol] + NADPH [cytosol] ⇌ H2O [cytosol] + NADP+ [cytosol] + Nitrosochloramphenicol [periplasm]

4. Cytochrome Cbb3 oxidase (Ubiquinol), periplasmatic
   4 H+ [cytosol] + 0.5 O2 [cytosol] + Ubiquinol-8 [cytosol] → H2O [cytosol] + 4 H+ [periplasm] + Ubiquinone-8 [cytosol]

5. Clonazepam Microbiota nitroreduction, periplasmatic
   Clonazepam [periplasm] + 3 H+ [cytosol] + 3 NADPH [cytosol] ⇌ 7-Aminoclonazepam [periplasm] + 2 H2O [cytosol] + 3 NADP+ [cytosol]

6. Cytosine Deaminase (5-Fluorocytosine)
   5-Fluorocytosine + H2O + H+ → 5-Fluorouracil + Ammonium  (cytosol)
   Genes: 858311.3.3702.peg

7. H+/K+ Gastric/Non-Gastric P-ATPase And ABC ATPase, periplasmatic, EC 3.6.3.10, 3.6.3.12
   ATP [cytosol] + H2O [cytosol] + potassium [periplasm] → ADP [cytosol] + H+ [periplasm] + potassium [cytosol] + phosphate [cytosol]

8. 5-aminosalicylic acid acetylation
   Acetyl-CoA + Isoniazid ⇌ N-Acetylisoniazid + CoA  (cytosol)
   Genes: 858311.3.1303_48.peg

9. Nitrazepam Microbiota nitroreduction, periplasmatic
   3 H+ [periplasm] + 3 NADPH [cytosol] + Nitrazepam, Benzalin, Neozepam [periplasm] ⇌ 7-Amino Nitrozepam [periplasm] + 2 H2O [periplasm] + 3 NADP+ [cytosol]

10. Selenate reductase (2-demethylmenaquinone), periplasmatic
   2-Demethylmenaquinol 8 [cytosol] + selenate [periplasm] → 2-Demethylmenaquinone 8 [cytosol] + H2O [periplasm] + selenite [periplasm]

11. Selenate reductase (Menaquinol), periplasmatic
   Menaquinol 8 [cytosol] + selenate [periplasm] → H2O [periplasm] + Menaquinone 8 [cytosol] + selenite [periplasm]

12. NAD(P) transhydrogenase, periplasmatic, EC 1.6.1.1
   2 H+ [periplasm] + NADH [cytosol] + NADP+ [cytosol] → 2 H+ [cytosol] + NAD+ [cytosol] + NADPH [cytosol]

Genes: 858311.3.3638_36.peg, 858311.3.1303_48.peg, 858311.3.3702.peg

Subsystem: Drug metabolism